One subsystem of Lactobacillus plantarum strain Zhang-LL (Tjmoutinho/Lactobacillus), a genome-scale metabolic model of Lactiplantibacillus plantarum: 15 reactions and 15 genes.
The model file names no subsystems; reactions are grouped by the subsystem or pathway that their identifiers have in BiGG, VMH, KEGG or MetaCyc, so a group may be only a fragment of its pathway.

reaction | equation | compartment | EC | gene rule | PMID
5-Amino-2-oxopentanoate:2-oxoglutarate aminotransferase | 2-Oxoglutarate + L-histidinol-phosphate ⇌ L-Glutamate + imidazole acetol-phosphate | cytosol | 2.6.1.9 | 1590_._185_._peg_._2094 | -
N-Formimino-L-glutamate formiminohydrolase | L-Glutamate + Formamide → H2O + N-Formimino-L-glutamate | cytosol | 3.5.3.8 | 1590_._185_._peg_._2221 | -
5-Formiminotetrahydrofolate:L-glutamate N-formiminotransferase | L-Glutamate + 5-Formiminotetrahydrofolate ⇌ Tetrahydrofolate + N-Formimino-L-glutamate | cytosol | 2.1.2.5 | 1590_._185_._peg_._1260 | -
1-(5-phospho-D-ribosyl)-ATP:diphosphate phospho-alpha-D-ribosyl-transferase | ATP + PRPP → PPi + H+ + Phosphoribosyl-ATP | cytosol | 2.4.2.17 | 1590_._185_._peg_._2103 | -
Phosphoribosyl-ATP pyrophosphohydrolase | H2O + Phosphoribosyl-ATP → PPi + 2 H+ + Phosphoribosyl-AMP | cytosol | 3.6.1.31 | 1590_._185_._peg_._2095 and 1590_._185_._peg_._2096 | -
1-(5-phospho-D-ribosyl)-AMP 1,6-hydrolase | H2O + Phosphoribosyl-AMP ⇌ phosphoribosylformiminoaicar-phosphate | cytosol | 3.5.4.19 | 1590_._185_._peg_._2095 and 1590_._185_._peg_._2096 | -
N-(5'-Phospho-D-ribosylformimino)-5-amino-1- (5''-phospho-D-ribosyl)-4-imidazolecarboxamide ketol-isomerase | H+ + phosphoribosylformiminoaicar-phosphate ⇌ phosphoribulosylformimino-AICAR-phosphate | cytosol | 5.3.1.16 | 1590_._185_._peg_._2098 | -
Imidazole-glycerol-3-phosphate synthase | L-Glutamine + phosphoribulosylformimino-AICAR-phosphate → L-Glutamate + 2 H+ + D-erythro-imidazol-glycerol-phosphate + AICAR | cytosol | 2.4.2.-, 4.1.3.-, 4.3.2.10 | 1590_._185_._peg_._2097 | -
D-erythro-1-(Imidazol-4-yl)glycerol 3-phosphate hydro-lyase | D-erythro-imidazol-glycerol-phosphate → H2O + imidazole acetol-phosphate | cytosol | 4.2.1.19 | 1590_._185_._peg_._2100 or 1590_._185_._peg_._217 | -
L-Histidinol-phosphate phosphohydrolase | H2O + L-histidinol-phosphate → Phosphate + L-Histidinol | cytosol | 3.1.3.15 | 1590_._185_._peg_._2104 | -
L-Histidinol:NAD+ oxidoreductase | NAD + L-Histidinol ⇌ NADH + H+ + L-Histidinal | cytosol | 1.1.1.23 | 1590_._185_._peg_._2101 or 1590_._185_._peg_._2101 | -
L-Histidinal:NAD+ oxidoreductase | H2O + NAD + L-Histidinal → NADH + 2 H+ + L-Histidine | cytosol | 1.1.1.23 | 1590_._185_._peg_._2101 or 1590_._185_._peg_._2101 | -
beta-Alanyl-N(pai)-methyl-L-histidine hydrolase | H2O + Anserine ⇌ beta-Alanine + 1-Methylhistidine | cytosol | 3.4.13.20, 3.4.13.5 | 1590_._185_._peg_._1821 | -
N-Formyl-L-aspartate amidohydrolase | H2O + N-Formyl-L-aspartate ⇌ L-Aspartate + Formate | cytosol | 3.5.1.15, 3.5.1.8 | 1590_._185_._peg_._2138 | -
Imidazole acetaldehyde:NAD+ oxidoreductase | H2O + NAD + Imidazole acetaldehyde → NADH + 2 H+ + 4-Imidazoleacetate | cytosol | 1.2.1.3 | 1590_._185_._peg_._41 | -

Genes: 1590_._185_._peg_._2094, 1590_._185_._peg_._2103, 1590_._185_._peg_._2104, 1590_._185_._peg_._2101, 1590_._185_._peg_._2095, 1590_._185_._peg_._2096, 1590_._185_._peg_._1821, 1590_._185_._peg_._2098, 1590_._185_._peg_._2138, 1590_._185_._peg_._2097, 1590_._185_._peg_._41, 1590_._185_._peg_._2221, 1590_._185_._peg_._2100, 1590_._185_._peg_._217, 1590_._185_._peg_._1260

Subsystem: Histidine metabolism